AGORA2 Acinetobacter baumannii ANC 4097: Fructose and mannose metabolism
Organism: Acinetobacter baumannii ANC 4097
4 reactions and 5 genes.

reaction | equation | compartment | EC | gene rule | PMID
FBA2: D-Fructose 1-Phosphate D-Glyceraldehyde-3-Phosphate-Lyase | D-Fructose 1-phosphate <-> Dihydroxyacetone phosphate + D-Glyceraldehyde | cytosol | 4.1.2.13 | F912_RS14215 | -
PMANM: Phosphomannomutase | D-Mannose 1-phosphate <-> D-Mannose 6-phosphate | cytosol | 5.4.2.8 | F912_RS10000 or F912_RS06240 | -
MAN6PI: Mannose-6-Phosphate Isomerase | D-Mannose 6-phosphate <-> D-Fructose 6-phosphate | cytosol | 5.3.1.8 | F912_RS10440 | -
SBTPD: sorbitol-6-phosphate dehydrogenase | NAD+ + D-Sorbitol 6-phosphate <-> D-Fructose 6-phosphate + H+ + NADH | cytosol | 1.1.1.140 | F912_RS15815 | -